MetaCyc:5-aminoimidazole ribonucleotide biosynthesis I in an organism or community that the file does not name
Subsystem of Model Exported from COBRA Toolbox (emilpaulitz/PCM), a genome-scale metabolic model of an organism or community that the file does not name. It holds 4 reactions and 4 genes.

1. PRAM_GAR lygase (PRAGL_h), EC 6.3.4.13
   Adenosine 5-triphosphate + Glycine + 5-phospho-beta-D-ribosylaminium => Adenosine 5-diphosphate + Orthophosphate + H+, proton + 5-phosphoribosylglycineamide  (chloroplast)
   Genes: IHE45_10G046900

2. 5-phosphoribosylamine:diphosphate phospho-alpha-D-ribosyltransferase (glutamate-amidating) (R01072), EC 2.4.2.14
   Diphosphate, Pyrophosphate + Glutamate + 5-phospho-beta-D-ribosylaminium <=> H2O, water + Glutamine + 5-Phosphoribosyl 1-pyrophosphate  (chloroplast)
   Genes: IHE45_04G036300 or IHE45_14G070500

3. FGAM_L-glutamate amido-ligase (FGAMAL_h), EC 6.3.5.3
   H2O, water + Adenosine 5-triphosphate + Glutamine + 5-phosphoribosyl-formylglycinamide => Adenosine 5-diphosphate + Orthophosphate + Glutamate + H+, proton + 5-phosphoribosyl-N-formyl glycineamidine  (chloroplast)

4. 2-Formamido-5-phospo-ribosyl acetamide cyclo-ligase (FPAL_h), EC 6.3.3.1
   Adenosine 5-triphosphate + 5-phosphoribosyl-N-formyl glycineamidine => Adenosine 5-diphosphate + Orthophosphate + H+, proton + 5-Aminoimidazole ribonucleotide  (chloroplast)
   Genes: IHE45_19G183700

Genes: IHE45_04G036300, IHE45_14G070500, IHE45_19G183700, IHE45_10G046900